Pathway: Exopolysaccharide biosynthesis - Stenotrophomonas sp. 169
KEGG pathway steq00543
Organism: Stenotrophomonas sp. 169 (Prokaryotes > Bacteria > other Gammaproteobacteria > Stenotrophomonas)
The steps and any description are KEGG's general ones. This genome's genes are matched to them by orthology.
Only part of this genome's gene assignments is listed here.
Class: Metabolism > Glycan biosynthesis and metabolism

Extracellular polysaccharides or exopolysaccharides (EPS) are diverse macromolecules synthesized by microorganisms and secreted into the surrounding environment. Major parts of biofilms for bacterial communities are formed by exopolysaccharides, such as colonic acid, alginate, Psl polysaccharide, poly-N-acetyl-glucosamine and vibrio polysaccharide. Other examples of EPSs include amylovoran and stewartan in plant-pathogenic bacteria, as well as industrially used xanthan.

## Genes
pgaC (ICJ04_06545): poly-beta-1,6-N-acetyl-D-glucosamine synthase [K11936; EC 2.4.1.-]
pgaD (ICJ04_06540): biofilm PGA synthesis protein PgaD [K11937]
